Glycosylphosphatidylinositol (gpi)-anchor biosynthesis in Saccharomyces cerevisiae S288C
Subsystem of Model Exported from COBRA Toolbox (hongzhonglu/yeast_GEM_multi_omics_analysis), a genome-scale metabolic model of Saccharomyces cerevisiae S288C. It holds 4 reactions and 5 genes.

1. GPI-anchor assembly, step 2 (r_0518)
   6-(N-acetyl-alpha-D-glucosaminyl)-1-phosphatidyl-1D-myo-inositol + H2O <-> 6-(alpha-D-glucosaminyl)-1-phosphatidyl-1D-myo-inositol + acetate + H+  (cytoplasm)
   Genes: GPI12 [YMR281W]
   Note: alternative MetaNetX ID MNXR95258 (PR #220) | KEGG ID curated (PR #220)

2. GPI-anchor assembly, step 8 (r_0522)
   6-O-{alpha-D-mannosyl-(1->6)-2-O-[(2-aminoethyl)phosphoryl]-alpha-D-mannosyl-(1->4)-alpha-D-glucosaminyl}-O-acyl-1-phosphatidyl-1D-myo-inositol + dolichyl D-mannosyl phosphate <-> 6-O-{alpha-D-mannosyl-(1->2)-alpha-D-mannosyl-(1->6)-2-O-[(2-aminoethyl)phosphoryl]-alpha-D-mannosyl-(1->4)-alpha-D-glucosaminyl}-O-acyl-1-phosphatidyl-1D-myo-inositol  (cytoplasm)
   Genes: GPI10 [YGL142C]

3. GPI-anchor assembly, step 9 (r_0523)
   6-O-{alpha-D-mannosyl-(1->2)-alpha-D-mannosyl-(1->6)-2-O-[(2-aminoethyl)phosphoryl]-alpha-D-mannosyl-(1->4)-alpha-D-glucosaminyl}-O-acyl-1-phosphatidyl-1D-myo-inositol + phosphatidylethanolamine backbone <-> 6-[6-(2-aminoethylphosphoryl)-alpha-mannosyl-(1->6)-2-(2-aminoethylphosphoryl)-alpha-mannosyl-(1->6)-alpha-2-(2-aminoethylphosphoryl)mannosyl-(1->4)-alpha-glucosaminyl]-O-acyl-1-phosphatidyl-1D-myo-inositol + diglyceride backbone  (cytoplasm)
   Genes: GPI11 [YDR302W] or GPI13 [YLL031C]

4. GPI mannosyltransferase 4 (EC 2.4.1.-) (GPI mannosyltransferase IV) (GPI-MT-IV) (r_4322)
   dolichyl D-mannosyl phosphate + G00149 <-> dolichyl phosphate + H+ + G00140  (cytoplasm)
   Genes: SMP3 [YOR149C]
   Note: added after new annotation (PR #142)